One subsystem of KBase model GCF_000175215.2, a genome-scale metabolic model of Asticcacaulis excentricus CB 48: 5 reactions and 6 genes.
The model file names no subsystems; reactions are grouped by the subsystem or pathway that their identifiers have in BiGG, VMH, KEGG or MetaCyc, so a group may be only a fragment of its pathway.

1. L-Phenylalanine,tetrahydrobiopterin:oxygen oxidoreductase (4-hydroxylating), EC 1.14.16.1
   O2 + L-Phenylalanine + Tetrahydrobiopterin => H2O + L-Tyrosine + Dihydrobiopterin  (cytosol)
   Genes: ASTEX_RS03405

2. (S)-3-hydroxyacyl-CoA:NAD+ oxidoreductase, EC 1.1.1.157, 1.1.1.35
   NAD + 4 H+ + (3S)-3-Hydroxyadipyl-CoA <=> NADH + 3-Oxoadipyl-CoA  (cytosol)
   Genes: ASTEX_RS05345

3. 2-oxopent-4-enoate hydratase, EC 4.2.1.80
   H2O + Oxopent-4-enoate => 4-Hydroxy-2-oxovalerate  (cytosol)
   Genes: ASTEX_RS10505

4. L-Phenylalanine:2-oxoglutarate aminotransferase, EC 2.6.1.1, 2.6.1.5, 2.6.1.57
   2-Oxoglutarate + L-Phenylalanine <=> L-Glutamate + Phenylpyruvate  (cytosol)
   Genes: ASTEX_RS02415

5. Phenylpyruvate:oxygen oxidoreductase (hydroxylating,decarboxylating), EC 1.13.11.27
   O2 + Phenylpyruvate => CO2 + 2-Hydroxyphenylacetate  (cytosol)
   Genes: ASTEX_RS16345 and ASTEX_RS10225

Subsystem: Phenylalanine metabolism